GCA_900200035.1 (dienerlab/2026_strain_course): palmitoleate biosynthesis III (cyanobacteria)
Organism: an organism or community that the file does not name
17 reactions and 2 genes.

reaction | equation | compartment | EC | gene rule | PMID
rxn06141_c0: Acyl-CoA:2-acyl-sn-glycerol-3-phosphate O-acyltransferase | Acyl-CoA + 2-Acyl-sn-glycerol 3-phosphate -> H+ + CoA + 1,2-diacyl-sn-glycerol 3-phosphate | cytosol | 2.3.1.51 | FZTC01000004_1_6 or FZTC01000034_1_179 | -
rxn08083_c0: 1-tetradecanoyl-sn-glycerol 3-phosphate O-acyltransferase (n-C12:0) | H+ + Dodecanoyl-ACP + 1-dodecanoyl-sn-glycerol 3-phosphate -> ACP + 1,2-didodecanoyl-sn-glycerol 3-phosphate | cytosol | 2.3.1.51 | FZTC01000004_1_6 or FZTC01000034_1_179 | -
rxn08084_c0: 1-tetradecanoyl-sn-glycerol 3-phosphate O-acyltransferase (n-C14:0) | H+ + Myristoyl-ACP + 1-tetradecanoyl-sn-glycerol 3-phosphate <-> ACP + 1,2-ditetradecanoyl-sn-glycerol 3-phosphate | cytosol | 2.3.1.51 | FZTC01000004_1_6 or FZTC01000034_1_179 | -
rxn08085_c0: 1-tetradec-7-enoyl-sn-glycerol 3-phosphate O-acyltransferase (n-C14:1) | Tetradecenoyl-ACP + 1-tetradec-7-enoyl-sn-glycerol 3-phosphate -> ACP + 1,2-ditetradec-7-enoyl-sn-glycerol 3-phosphate | cytosol | 2.3.1.51 | FZTC01000004_1_6 or FZTC01000034_1_179 | -
rxn08086_c0: 1-hexadecanoyl-sn-glycerol 3-phosphate O-acyltransferase (n-C16:0) | Palmitoyl-ACP + 1-hexadecanoyl-sn-glycerol 3-phosphate -> ACP + 1,2-dihexadecanoyl-sn-glycerol 3-phosphate | cytosol | 2.3.1.51 | FZTC01000004_1_6 or FZTC01000034_1_179 | -
rxn08087_c0: 1-hexadec-7-enoyl-sn-glycerol 3-phosphate O-acyltransferase (n-C16:1) | Hexadecenoyl-ACP + 1-hexadec-9-enoyl-sn-glycerol 3-phosphate -> ACP + 1,2-dihexadec-9-enoyl-sn-glycerol 3-phosphate | cytosol | 2.3.1.51 | FZTC01000004_1_6 or FZTC01000034_1_179 | -
rxn08088_c0: 1-octadecanoyl-sn-glycerol 3-phosphate O-acyltransferase (n-C18:0) | H+ + Octadecanoyl-ACP + 1-octadecanoyl-sn-glycerol 3-phosphate -> ACP + 1,2-dioctadecanoyl-sn-glycerol 3-phosphate | cytosol | 2.3.1.51 | FZTC01000004_1_6 or FZTC01000034_1_179 | -
rxn08089_c0: 1-octadec-7-enoyl-sn-glycerol 3-phosphate O-acyltransferase (n-C18:1) | Octadecenoyl-ACP + 1-octadec-11-enoyl-sn-glycerol 3-phosphate -> ACP + 1,2-dioctadec-11-enoyl-sn-glycerol 3-phosphate | cytosol | 2.3.1.51 | FZTC01000004_1_6 or FZTC01000034_1_179 | -
rxn10211_c0: palmitoyl-1-acylglycerol-3-phosphate O-acyltransferase | Palmitoyl-CoA + 1-hexadecanoyl-sn-glycerol 3-phosphate -> CoA + 1,2-dihexadecanoyl-sn-glycerol 3-phosphate | cytosol | 2.3.1.51 | FZTC01000004_1_6 or FZTC01000034_1_179 | -
rxn10212_c0: myristoyl-1-acylglycerol-3-phosphate O-acyltransferase | H+ + Myristoyl-CoA + 1-tetradecanoyl-sn-glycerol 3-phosphate -> CoA + 1,2-ditetradecanoyl-sn-glycerol 3-phosphate | cytosol | 2.3.1.51 | FZTC01000004_1_6 or FZTC01000034_1_179 | -
rxn10213_c0: stearoyl-1-acylglycerol-3-phosphate O-acyltransferase | H+ + strcoa + 1-octadecanoyl-sn-glycerol 3-phosphate -> CoA + 1,2-dioctadecanoyl-sn-glycerol 3-phosphate | cytosol | 2.3.1.51 | FZTC01000004_1_6 or FZTC01000034_1_179 | -
rxn10214_c0: isoheptadecanoyl-1-acylglycerol-3-phosphate O-acyltransferase | fa11coa + 1-isoheptadecanoyl-sn-glycerol 3-phosphate -> H+ + CoA + 1,2-diisoheptadecanoyl-sn-glycerol 3-phosphate | cytosol | 2.3.1.51 | FZTC01000004_1_6 or FZTC01000034_1_179 | -
rxn10215_c0: anteisoheptadecanoyl-1-acylglycerol-3-phosphate O-acyltransferase | fa12coa + 1-anteisoheptadecanoyl-sn-glycerol 3-phosphate -> H+ + CoA + 1,2-dianteisoheptadecanoyl-sn-glycerol 3-phosphate | cytosol | 2.3.1.51 | FZTC01000004_1_6 or FZTC01000034_1_179 | -
rxn10216_c0: isotetradecanoyl-1-acylglycerol-3-phosphate O-acyltransferase | fa1coa + 1-isotetradecanoyl-sn-glycerol 3-phosphate -> H+ + CoA + 1,2-diisotetradecanoyl-sn-glycerol 3-phosphate | cytosol | 2.3.1.51 | FZTC01000004_1_6 or FZTC01000034_1_179 | -
rxn10217_c0: isopentadecanoyl-1-acylglycerol-3-phosphate O-acyltransferase | fa3coa + 1-isopentadecanoyl-sn-glycerol 3-phosphate -> H+ + CoA + 1,2-diisopentadecanoyl-sn-glycerol 3-phosphate | cytosol | 2.3.1.51 | FZTC01000004_1_6 or FZTC01000034_1_179 | -
rxn10218_c0: anteisopentadecanoyl-1-acylglycerol-3-phosphate O-acyltransferase | fa4coa + 1-anteisopentadecanoyl-sn-glycerol 3-phosphate -> H+ + CoA + 1,2-dianteisopentadecanoyl-sn-glycerol 3-phosphate | cytosol | 2.3.1.51 | FZTC01000004_1_6 or FZTC01000034_1_179 | -
rxn10219_c0: isohexadecanoyl-1-acylglycerol-3-phosphate O-acyltransferase | fa6coa + 1-isohexadecanoyl-sn-glycerol 3-phosphate -> H+ + CoA + 1,2-diisohexadecanoyl-sn-glycerol 3-phosphate | cytosol | 2.3.1.51 | FZTC01000004_1_6 or FZTC01000034_1_179 | -

Genes: FZTC01000004_1_6, FZTC01000034_1_179